Porphyrin metabolism in an organism or community that the file does not name
Subsystem of Model Exported from COBRA Toolbox (emilpaulitz/PCM), a genome-scale metabolic model of an organism or community that the file does not name. It holds 8 reactions and 6 genes.

- Uroporphyrinogen I -> Coproporphyrinogen I + 4 CO2, carbon dioxide in the chloroplast. uroporphyrinogen I carboxy-lyase, encoded by ATTul_0_2G39300. Imported from aragem model, gpr from Uniprot
- Uroporphyrinogen I -> Coproporphyrinogen I + 4 CO2, carbon dioxide in the chloroplast. uroporphyrinogen I carboxy-lyase, encoded by ATTul_0_3G23940. Imported from aragem model, gpr from Uniprot
- Coproporphyrinogen_III + 2 S-Adenosylmethionine -> 2 L-Methionine + Protoporphyrinogen_IX + 2 5'-Deoxyadenosine + 2 CO2, carbon dioxide in the chloroplast. coproporphyrinogen-III:S-adenosyl-L-methionine oxidoreductase(decarboxylating), no gene assigned. Evidence and GPR from Uniprot or BRENDA
- 3 O2, oxygen + Heme + 5 H+, proton + 3 [Reduced NADPH---hemoprotein reductase] -> 3 H2O, water + CO + Biliverdin + 3 [Oxidized NADPH---hemoprotein reductase] + Fe2+ in the chloroplast. protoheme,NADPH---hemoprotein reductase:oxygen oxidoreductase (alpha-methene-oxidizing, hydroxylating), encoded by ATTul_0_2G26010. Imported from aragem model, gpr from Uniprot
- H2O, water + Heme + 2 H+, proton + [PR010301] trans_trans-Farnesyl_diphosphate -> Diphosphate, Pyrophosphate + Heme O in the chloroplast. (2E,6E)-farnesyl-diphosphate:protoheme IX farnesyltranstransferase, no gene assigned. Evidence and GPR from Uniprot or BRENDA
- 4 H+, proton + 2 Reduced ferredoxin + Biliverdin -> 2 Oxidized ferredoxin + (3Z)-Phytochromobilin in the chloroplast. (3Z)-phytochromobilin:ferredoxin oxidoreductase, encoded by ATTul_0_3G17960. Evidence and GPR from Uniprot or BRENDA
- Sirohydrochlorin + Fe2+ -> 2 H+, proton + Siroheme in the chloroplast. S-adenosyl-L-methionine:uroporphyrin-III C-methyltransferase, encoded by ATTul_0_1G46030. Imported from aragem model, gpr from Uniprot
- O2, oxygen + 2 H+, proton + 2 Reduced ferredoxin + Pheophorbide a -> 2 Oxidized ferredoxin + Red chlorophyll catabolite in the chloroplast. pheophorbide-a,ferredoxin:oxygen oxidoreductase (biladiene-forming), encoded by ATTul_0_3G40710. Imported from aragem model, gpr from Uniprot